Arginine and proline metabolism in an organism or community that the file does not name
Subsystem of lane121s003958_shovill (franciscozorrilla/soil_auxo), a genome-scale metabolic model of an organism or community that the file does not name. It holds 27 reactions and 29 genes.
The model file names no subsystems; reactions are grouped by the subsystem or pathway that their identifiers have in BiGG, VMH, KEGG or MetaCyc, so a group may be only a fragment of its pathway.

reaction | equation | compartment | EC | gene rule | PMID
Aminobutyraldehyde dehydrogenase | 4-Aminobutanal + H2O + Nicotinamide adenine dinucleotide => 4-Aminobutanoate + 2 H+ + Nicotinamide adenine dinucleotide - reduced | cytosol | 1.2.1.-, 1.2.1.19, 1.2.1.3 | contig00019_69 | -
4-aminobutyrate transaminase | 4-Aminobutanoate + 2-Oxoglutarate => L-Glutamate + Succinic semialdehyde | cytosol | 2.6.1.19 | contig00023_24 | -
N-acetylglutamate synthase | Acetyl-CoA + L-Glutamate => N-Acetyl-L-glutamate + Coenzyme A + H+ | cytosol | 2.3.1.1 | contig00009_111 or contig00015_67 | -
Acetylglutamate kinase | N-Acetyl-L-glutamate + ATP => N-Acetyl-L-glutamyl 5-phosphate + ADP | cytosol | 2.7.2.8 | contig00009_112 | -
N-acetyl-g-glutamyl-phosphate reductase | N-Acetyl-L-glutamate 5-semialdehyde + Nicotinamide adenine dinucleotide phosphate + Phosphate <=> N-Acetyl-L-glutamyl 5-phosphate + H+ + Nicotinamide adenine dinucleotide phosphate - reduced | cytosol | 1.2.1.38 | contig00009_110 | -
Acetylornithine transaminase | N2-Acetyl-L-ornithine + 2-Oxoglutarate <=> N-Acetyl-L-glutamate 5-semialdehyde + L-Glutamate | cytosol | 2.6.1.11 | contig00009_113 or contig00023_24 | -
Glutamate 5-kinase | ATP + L-Glutamate => ADP + L-Glutamate 5-phosphate | cytosol | 2.7.2.11 | contig00002_429 | -
Glutamate-5-semialdehyde dehydrogenase | L-Glutamate 5-phosphate + H+ + Nicotinamide adenine dinucleotide phosphate - reduced => L-Glutamate 5-semialdehyde + Nicotinamide adenine dinucleotide phosphate + Phosphate | cytosol | 1.2.1.41 | contig00002_428 | -
L-glutamate 5-semialdehyde dehydratase (spontaneous) | L-Glutamate 5-semialdehyde => 1-Pyrroline-5-carboxylate + H2O + H+ | cytosol | - | none (spontaneous) | -
Pyrroline-5-carboxylate reductase | 1-Pyrroline-5-carboxylate + 2 H+ + Nicotinamide adenine dinucleotide phosphate - reduced => Nicotinamide adenine dinucleotide phosphate + L-Proline | cytosol | 1.5.1.2 | contig00002_427 or contig00015_81 | -
Pyrroline-5-carboxylate reductase(nadh) | 1-Pyrroline-5-carboxylate + 2 H+ + Nicotinamide adenine dinucleotide - reduced => Nicotinamide adenine dinucleotide + L-Proline | cytosol | 1.5.1.2, 1.5.99.8 | contig00015_81 | -
Ornithine transaminase | 2-Oxoglutarate + Ornithine <=> L-Glutamate 5-semialdehyde + L-Glutamate | cytosol | 2.6.1.13 | contig00023_24 | -
Succinate-semialdehyde dehydrogenase (NAD) | H2O + Nicotinamide adenine dinucleotide + Succinic semialdehyde => 2 H+ + Nicotinamide adenine dinucleotide - reduced + Succinate | cytosol | 1.2.1.16, 1.2.1.24 | contig00003_102 or contig00013_55 | -
Succinate-semialdehyde dehydrogenase (NADP) | H2O + Nicotinamide adenine dinucleotide phosphate + Succinic semialdehyde => 2 H+ + Nicotinamide adenine dinucleotide phosphate - reduced + Succinate | cytosol | 1.2.1.16, 1.2.1.79 | contig00013_55 | -
Adenosylmethionine decarboxylase | S-Adenosyl-L-methionine + H+ => S-Adenosylmethioninamine + CO2 | cytosol | 4.1.1.50 | contig00003_64 or contig00004_36 | -
Spermidine synthase | S-Adenosylmethioninamine + Putrescine => 5-Methylthioadenosine + H+ + Spermidine | cytosol | 2.5.1.16 | contig00022_29 | -
Methylthioadenosine nucleosidase | 5-Methylthioadenosine + H2O => 5-Methylthio-D-ribose + Adenine | cytosol | 3.2.2.16, 3.2.2.9 | contig00002_170 or contig00008_27 | -
5-methylthioribose kinase | 5-Methylthio-D-ribose + ATP => 5-Methylthio-5-deoxy-D-ribose 1-phosphate + ADP + H+ | cytosol | 2.7.1.100 | contig00001_570 | -
5-methylthioribose-1-phosphate isomerase | 5-Methylthio-5-deoxy-D-ribose 1-phosphate <=> 5-Methylthio-5-deoxy-D-ribulose 1-phosphate | cytosol | 5.3.1.23 | contig00001_571 | -
5-Methylthio-5-deoxy-D-ribulose 1-phosphate dehydratase | 5-Methylthio-5-deoxy-D-ribulose 1-phosphate => 2,3-diketo-5-methylthio-1-phosphopentane + H2O | cytosol | 4.2.1.109 | contig00002_424 | -
Aminopeptidase (pro-gly) | H2O + L-Prolinylglycine => Glycine + L-Proline | cytosol | - | contig00002_302 | -
Carbamoyl-phosphate synthase (glutamine-hydrolysing) | 2 ATP + L-Glutamine + H2O + Bicarbonate => 2 ADP + Carbamoyl phosphate + L-Glutamate + 2 H+ + Phosphate | cytosol | 6.3.5.5 | contig00010_176 or (contig00002_45 and contig00002_46) | -
Ornithine carbamoyltransferase | Carbamoyl phosphate + Ornithine <=> L-Citrulline + H+ + Phosphate | cytosol | 2.1.3.3 | contig00009_114 | -
Argininosuccinate synthase | L-Aspartate + ATP + L-Citrulline => AMP + N(omega)-(L-Arginino)succinate + H+ + Diphosphate | cytosol | 6.3.4.5 | contig00009_115 | -
Argininosuccinate lyase | N(omega)-(L-Arginino)succinate <=> L-Arginine + Fumarate | cytosol | 4.3.2.1 | contig00009_116 | -
Arginine decarboxylase | L-Arginine + H+ => Agmatine + CO2 | cytosol | 4.1.1.19 | contig00002_156 | -
Agmatinase | Agmatine + H2O => Putrescine + Urea | cytosol | 3.5.3.11 | - | -

Genes: contig00023_24, contig00019_69, contig00009_112, contig00009_111, contig00015_67, contig00009_113, contig00003_64, contig00004_36, contig00009_110, contig00002_302, contig00002_156, contig00009_116, contig00009_115, contig00010_176, contig00002_45, contig00002_46, contig00002_428, contig00002_429, contig00002_424, contig00002_170, contig00008_27, contig00001_571, contig00001_570, contig00009_114, contig00002_427, contig00015_81, contig00022_29, contig00003_102, contig00013_55